One subsystem of HepG2model (SysBioChalmers/EnzymeConstrained_humanModels), a genome-scale metabolic model of Homo sapiens: 7 reactions and 14 genes.

1. HMR_3955, EC 4.2.1.1
   CO2 + H2O -> H+ + HCO3-  (cytosol)
   Genes: CA9 or CA14 or NAE1 or CA5B or CA5A or CA13

2. HMR_3984, EC 1.11.1.6
   2 H2O2 -> 2 H2O + O2  (peroxisome)
   Genes: CAT or ABTB2

3. HMR_4201, EC 1.11.1.6, 1.11.1.7
   H2O2 + methanol -> formaldehyde + 2 H2O  (cytosol)
   Genes: PRDX6 or CAT

4. HMR_4202, EC 1.1.1.244
   methanol + NAD+ -> formaldehyde + H+ + NADH  (cytosol)
   Genes: ADHFE1 or ADH6 or PTGR3 or ADH5 or ADH4

5. HMR_5406, EC 4.2.1.1
   CO2 + H2O <-> carbonate  (cytosol)
   Genes: CA9 or CA14 or NAE1 or CA5B or CA5A or CA13

6. HMR_8751, EC 4.2.1.1
   CO2 + H2O <-> carbonate  (mitochondria)
   Genes: CA5B or CA5A

7. HMR_8752, EC 1.11.1.7, 1.11.1.8, 1.11.2.2
   H2O2 + methanol -> formaldehyde + 2 H2O  (lysosome)
   Genes: PRDX6

Subsystem: Miscellaneous